Reactions with no subsystem in Neisseria gonorrhoeae (strain NCCP11945) (part 3 of 4)
Subsystem of Path2Models BMID000000141723, a genome-scale metabolic model of Neisseria gonorrhoeae (strain NCCP11945). It holds 524 reactions and 303 genes.

270. MNXR38007_i, EC 2.3.1.51
   1-palmitoyl-sn-glycerol 3-phosphate + a palmitoyl-[acp] <-> dipalmitoyl phosphatidate + holo-[acyl-carrier protein]  (intracellular)

271. MNXR37887_i, EC 3.1.2.14
   H2O + a palmitoyl-[acp] <-> H(+) + palmitate + holo-[acyl-carrier protein]  (intracellular)

272. MNXR24112_i, EC 1.2.4.1
   H(+) + pyruvate + a [pyruvate dehydrogenase E2 protein] N6-lipoyl-L-lysine <-> CO(2) + a [pyruvate dehydrogenase E2 protein] N6-S-acetyldihydrolipoyl-L-lysine  (intracellular)
   Genes: MetaCyc_GJ73_1383_MONOMER

273. MNXR62612_i
   Thiamine diphosphate + a [pyruvate dehydrogenase E2 protein] N6-S-acetyldihydrolipoyl-L-lysine <-> a [pyruvate dehydrogenase E2 protein] N6-lipoyl-L-lysine + 2-Hydroxyethyl-ThPP  (intracellular)
   Genes: MetaCyc_GJ73_1383_MONOMER

274. 2-Acetolactate pyruvate-lyase (carboxylating) (MNXR56370_i), EC 2.2.1.6
   pyruvate + 2-Hydroxyethyl-ThPP <-> H(+) + 2-acetyllactate + Thiamine diphosphate  (intracellular)
   Genes: NGK_0273 or NGK_0274
   KEGG R03050, R04672

275. MNXR57101_i, EC 2.7.6.2
   H(+) + AMP + Thiamine diphosphate <-> ATP + thiamine(1+)  (intracellular)
   Genes: MetaCyc_GJ73_2245_MONOMER

276. R03758 (MNXR731_i), EC 1.1.1.103
   2 H(+) + L-2-amino-3-oxobutanoate <-> ammonioacetone + CO(2)  (intracellular)
   KEGG R03758

277. MNXR22886_i, EC 4.1.1.72
   H(+) + 3-methyl-2-oxobutanoate <-> CO(2) + isobutyraldehyde  (intracellular)
   Genes: MetaCyc_GJ73_282_MONOMER

278. MNXR22890_i, EC 1.1.1.1
   H(+) + NADH(2-) + isobutyraldehyde <-> isobutanol + NAD(+)  (intracellular)
   Genes: MetaCyc_GJ73_1203_MONOMER or MetaCyc_GJ73_1340_MONOMER or MetaCyc_GJ73_1341_MONOMER

279. MNXR21100_i, EC 1.1.1.1
   H(+) + NADH(2-) + 3-methoxy-4-hydroxyphenylglycolaldehyde <-> 3-methoxy-4-hydroxyphenylglycol + NAD(+)  (intracellular)
   Genes: MetaCyc_GJ73_1203_MONOMER or MetaCyc_GJ73_1340_MONOMER or MetaCyc_GJ73_1341_MONOMER

280. MNXR22914_i, EC 1.1.1.1
   H(+) + NADH(2-) + 3-methylthiopropanal <-> 3-methylthiopropanol + NAD(+)  (intracellular)
   Genes: MetaCyc_GJ73_1203_MONOMER or MetaCyc_GJ73_1340_MONOMER or MetaCyc_GJ73_1341_MONOMER

281. Secondary_alcohol:NAD+ oxidoreductase (MNXR8926_i), EC 1.1.1.1, 1.1.1.-
   H(+) + NADH(2-) + ketone <-> a secondary alcohol + NAD(+)  (intracellular)
   Genes: MetaCyc_GJ73_243_MONOMER or MetaCyc_GJ73_1203_MONOMER or MetaCyc_GJ73_1340_MONOMER or MetaCyc_GJ73_1341_MONOMER
   KEGG R00624

282. RXN66-478
   phytol + NAD(+) <-> phytenal: C20H38O + NADH(2-) + H(+)  (intracellular)
   Genes: MetaCyc_GJ73_1203_MONOMER or MetaCyc_GJ73_1340_MONOMER or MetaCyc_GJ73_1341_MONOMER

283. 3-Methylbutanol:NAD(P) oxidoreductase (MNXR16261_i), EC 1.1.1.1, 1.1.1.265
   H(+) + NADH(2-) + 3-methylbutanal <-> isoamylol + NAD(+)  (intracellular)
   Genes: MetaCyc_GJ73_1203_MONOMER or MetaCyc_GJ73_1340_MONOMER or MetaCyc_GJ73_1341_MONOMER
   KEGG R05685

284. MNXR22689_i, EC 1.1.1.1
   H(+) + NADH(2-) + 3-indoleglycolaldehyde <-> NAD(+) + indole-3-glycol  (intracellular)
   Genes: MetaCyc_GJ73_1203_MONOMER or MetaCyc_GJ73_1340_MONOMER or MetaCyc_GJ73_1341_MONOMER

285. MNXR22908_i, EC 1.1.1.1
   H(+) + NADH(2-) + 2-methylbutanal <-> 2-methylbutan-1-ol + NAD(+)  (intracellular)
   Genes: MetaCyc_GJ73_1203_MONOMER or MetaCyc_GJ73_1340_MONOMER or MetaCyc_GJ73_1341_MONOMER

286. MNXR21032_i, EC 1.1.1.1
   H(+) + NADH(2-) + (5-hydroxyindol-3-yl)acetaldehyde <-> NAD(+) + 5-hydroxytryptophol  (intracellular)
   Genes: MetaCyc_GJ73_1203_MONOMER or MetaCyc_GJ73_1340_MONOMER or MetaCyc_GJ73_1341_MONOMER

287. RXN66-479
   phytenal: C20H38O + NAD(+) + H2O <-> phytenate: C20H37O2 + NADH(2-) + 2 H(+)  (intracellular)

288. MNXR62675_i, EC 1.2.1.-
   H(+) + NADH(2-) + propanoyl-CoA <-> CoA + NAD(+) + propanal  (intracellular)

289. MNXR20704_i, EC 1.2.1.3
   H2O + octanal + NAD(+) <-> 2 H(+) + NADH(2-) + octanoate  (intracellular)
   Genes: MetaCyc_GJ73_1266_MONOMER or MetaCyc_GJ73_2658_MONOMER or MetaCyc_GJ73_2659_MONOMER

290. NADH:acceptor oxidoreductase (MNXR56309_i), EC 1.6.99.3, 1.6.99.5
   H(+) + NADH(2-) + an oxidized electron acceptor <-> AH2 + NAD(+)  (intracellular)
   Genes: MetaCyc_GJ73_889_MONOMER or MetaCyc_GJ73_1053_MONOMER or MetaCyc_GJ73_2184_MONOMER or MetaCyc_GJ73_2185_MONOMER or MetaCyc_GJ73_2190_MONOMER or MetaCyc_GJ73_2191_MONOMER or MetaCyc_GJ73_2193_MONOMER or MetaCyc_GJ73_2195_MONOMER or MetaCyc_GJ73_2197_MONOMER or MetaCyc_GJ73_2198_MONOMER or MetaCyc_GJ73_2199_MONOMER or MetaCyc_GJ73_2200_MONOMER or MetaCyc_GJ73_2201_MONOMER or MetaCyc_GJ73_2194_MONOMER
   KEGG R00281

291. MNXR62777_i, EC 1.3.99.-
   H(+) + AH2 + N-methylmyosmine <-> (S)-nicotine + an oxidized electron acceptor  (intracellular)

292. MNXR62000_i
   pyruvate + AH2 <-> (S)-lactate + an oxidized electron acceptor  (intracellular)
   Genes: MetaCyc_GJ73_1299_MONOMER

293. MNXR62780_i
   H2O + an oxidized electron acceptor + 4-oxo-4-(pyridin-3-yl)butanoate <-> AH2 + 4-(6-hydroxypyridin-3-yl)-4-oxobutanoate  (intracellular)

294. MNXR61999_i, EC 1.1.2.3
   (S)-lactate + 2 ferricytochrome c <-> 2 a reduced c-type cytochrome + pyruvate  (intracellular)
   Genes: MetaCyc_GJ73_1299_MONOMER

295. MNXR62050_i, EC 1.7.2.5
   H2O + 2 ferricytochrome c + dinitrogen oxide <-> 2 H(+) + 2 a reduced c-type cytochrome + 2 nitric oxide  (intracellular)
   Genes: MetaCyc_GJ73_1514_MONOMER

296. MNXR61471_i, EC 1.7.2.2
   7 H(+) + nitrite + 6 a reduced c-type cytochrome <-> NH4(+) + 2 H2O + 6 ferricytochrome c  (intracellular)
   Genes: MetaCyc_GJ73_2188_MONOMER or MetaCyc_GJ73_2189_MONOMER

297. MNXR24226_i
   H(+) + NH4(+) <-> NH4(+)  (intracellular)

298. MNXR1241_i
   H(+) + H2O + sulfoethylcysteine <-> H(+) + NH4(+) + pyruvate + coenzyme M  (intracellular)

299. MNXR37222_i, EC 2.5.1.61
   4 H(+) + H2O + 4 porphobilinogen(1-) <-> 4 H(+) + 4 NH4(+) + hydroxymethylbilane  (intracellular)
   Genes: MetaCyc_GJ73_196_MONOMER

300. MNXR32575_i, EC 4.2.1.75
   H2O + uroporphyrinogen III(8-) <-> hydroxymethylbilane  (intracellular)
   Genes: MetaCyc_GJ73_530_MONOMER

301. MNXR24220_i, EC 1.7.2.2
   7 H(+) + nitrite + 6 a reduced cytochrome c552 <-> 6 an oxidized cytochrome c552 + NH4(+) + 2 H2O  (intracellular)
   Genes: MetaCyc_GJ73_2188_MONOMER or MetaCyc_GJ73_2189_MONOMER

302. MNXR22557_i
   pyruvate + hydroxylamine <-> H2O + pyruvate oxime  (intracellular)

303. MNXR22275_i, EC 1.7.9.-
   H2O + 2 an oxidized pseudoazurin + dinitrogen oxide <-> 2 H(+) + a reduced pseudoazurin + 2 nitric oxide  (intracellular)
   Genes: MetaCyc_GJ73_1514_MONOMER

304. MNXR23954_i, EC 1.3.1.9
   H(+) + NADH(2-) + a trans hexadecenoyl-[acp] <-> a palmitoyl-[acp] + NAD(+)  (intracellular)

305. MNXR23952_i, EC 1.3.1.9
   H(+) + NADH(2-) + a trans dodec-2-enoyl-[acp] <-> a dodecanoyl-[acp] + NAD(+)  (intracellular)

306. MNXR23950_i, EC 1.3.1.9
   H(+) + NADH(2-) + a trans oct-2-enoyl-[acp] <-> an octanoyl-[acp] + NAD(+)  (intracellular)

307. MNXR23949_i, EC 1.3.1.9
   H(+) + NADH(2-) + a trans hex-2-enoyl-[acp] <-> a hexanoyl-[acp] + NAD(+)  (intracellular)

308. MNXR23948_i, EC 1.3.1.9
   H(+) + NADH(2-) + a crotonyl-[acp] <-> a butyryl-[acp] + NAD(+)  (intracellular)

309. MNXR2041_i, EC 6.2.1.2, 6.2.1.3
   diphosphate(3-) + AMP + octanoyl-CoA(4-) <-> CoA + ATP + octanoate  (intracellular)
   Genes: MetaCyc_GJ73_308_MONOMER or MetaCyc_GJ73_1426_MONOMER

310. RXN66-480
   phytenate: C20H37O2 + ATP + CoA <-> phytenoyl-CoA: C41H68N7O17P3S + AMP + diphosphate(3-)  (intracellular)
   Genes: MetaCyc_GJ73_308_MONOMER or MetaCyc_GJ73_1426_MONOMER

311. MNXR24017_i, EC 2.7.7.73
   diphosphate(3-) + a carboxy-adenylated-[ThiS sulfur-carrier protein] <-> a ThiS sulfur-carrier protein + ATP  (intracellular)

312. MNXR24802_i, EC 2.8.1.10
   2-iminoacetate + 1-deoxy-D-xylulose 5-phosphate(2-) + a thiocarboxy-adenylated-[ThiS-Protein] <-> a ThiS sulfur-carrier protein + 2 H2O + (R,Z)- 2-(2-carboxy-4-methylthiazol-5(2H)-ylidene)ethyl phosphate  (intracellular)
   Genes: MetaCyc_GJ73_2283_MONOMER

313. MNXR63196_i, EC 6.3.4.19
   2 H(+) + diphosphate(3-) + AMP + a [tRNAIle2]-2-lysidine34 <-> a [tRNAIle2]-cytidine34 + ATP + L-lysinium(1+)  (intracellular)
   Genes: MetaCyc_GJ73_1012_MONOMER

314. MNXR3900_i, EC 3.6.1.-
   H2O + dATP <-> H(+) + diphosphate(3-) + dAMP  (intracellular)
   Genes: MetaCyc_GJ73_368_MONOMER

315. diphosphate phosphohydrolase (MNXR4373_i), EC 3.6.1.1
   H(+) + 2 phosphate <-> diphosphate(3-) + H2O  (intracellular)
   Genes: MetaCyc_GJ73_367_MONOMER
   KEGG R00004

316. MNXR24856_i, EC 6.3.2.19
   ATP + a [protein]-L-lysine + a ubiquitin <-> diphosphate(3-) + AMP + a protein-N-ubiquityl-lysine  (intracellular)
   Genes: MetaCyc_GJ73_988_MONOMER

317. MNXR63932_i, EC 2.7.7.41
   H(+) + a 1,2-diacylglycerol-3-phosphate + CTP(3-) <-> diphosphate(3-) + a CDP-2,3,4-saturated-diacylglycerol  (intracellular)
   Genes: MetaCyc_GJ73_2544_MONOMER

318. MNXR64146_i, EC 6.2.1.-
   diphosphate(3-) + AMP + a (R)-2-hydroxy straight chain 2,3,4-saturated fatty acyl CoA <-> CoA + ATP + a (R)-2-hydroxy straight chain 2,3,4-saturated fatty acid  (intracellular)

319. MNXR14612_i, EC 2.7.7.48, 2.7.7.6
   diphosphate(3-) + RNA <-> RNA + ribonucleoside triphosphate  (intracellular)
   Genes: MetaCyc_GJ73_2482_MONOMER or MetaCyc_GJ73_2483_MONOMER or MetaCyc_GJ73_2520_MONOMER

320. MNXR61660_i, EC 3.1.27.1, 3.1.27.5
   RNA + H2O <-> a 3' phosphooligonucleotide + nucleoside 3'-phosphate  (intracellular)
   Genes: MetaCyc_GJ73_2160_MONOMER or MetaCyc_GJ73_374_MONOMER or MetaCyc_GJ73_1034_MONOMER

321. MNXR61669_i, EC 3.1.31.1
   H2O + polynucleotide <-> a 3' phosphooligonucleotide + nucleoside 3'-phosphate  (intracellular)
   Genes: MetaCyc_GJ73_849_MONOMER

322. Nucleoside-2',3'-cyclic-phosphate 3'-nucleotidohydrolase (MNXR56468_i), EC 3.1.4.16
   H2O + a nucleoside 2',3'-cyclic phosphate <-> H(+) + nucleoside 3'-phosphate  (intracellular)
   Genes: MetaCyc_GJ73_1139_MONOMER
   KEGG R03423

323. MNXR17217_i, EC 2.7.7.56, 2.7.7.8
   RNA + ribonucleoside diphosphate <-> RNA + phosphate  (intracellular)
   Genes: MetaCyc_GJ73_860_MONOMER or MetaCyc_GJ73_1139_MONOMER or MetaCyc_GJ73_503_MONOMER

324. MNXR36946_i, EC 3.6.1.19
   H2O + ribonucleoside triphosphate <-> H(+) + diphosphate(3-) + a nucleoside monophosphate  (intracellular)
   Genes: MetaCyc_GJ73_1821_MONOMER

325. MNXR61637_i, EC 3.1.11.6
   H2O + single-stranded DNA <-> a single-stranded oligodeoxyribonucleotide + a nucleoside monophosphate  (intracellular)
   Genes: MetaCyc_GJ73_1278_MONOMER or MetaCyc_GJ73_2181_MONOMER

326. MNXR37944_i, EC 3.1.13.1
   a tRNA precursor with a 5' extension and a long 3' trailer <-> a tRNA precursor with a 5' extension + a nucleoside monophosphate  (intracellular)
   Genes: MetaCyc_GJ73_2160_MONOMER

327. MNXR37999_i, EC 2.7.7.56
   ribonucleoside diphosphate + a tRNA precursor with a 5' extension <-> a tRNA precursor with a 5' extension and a short 3' extension + phosphate  (intracellular)
   Genes: MetaCyc_GJ73_860_MONOMER or MetaCyc_GJ73_1139_MONOMER

328. MNXR37998_i, EC 3.1.13.1
   a tRNA precursor with a 5' extension and a long 3' trailer <-> a tRNA precursor with a 5' extension and a short 3' extension + a nucleoside monophosphate  (intracellular)
   Genes: MetaCyc_GJ73_374_MONOMER or MetaCyc_GJ73_1034_MONOMER or MetaCyc_GJ73_2160_MONOMER

329. MNXR24313_i, EC 3.1.26.12
   a polycistronic tRNA precursor <-> a tRNA precursor with a 5' extension and a short 3' extension + a polycistronic tRNA precursor  (intracellular)
   Genes: MetaCyc_GJ73_374_MONOMER or MetaCyc_GJ73_1034_MONOMER

330. MNXR38001_i, EC 3.1.13.5
   a tRNA precursor with a 5' extension and a short 3' extension <-> a tRNA precursor with a 5' extension + a nucleoside monophosphate  (intracellular)

331. MNXR24308_i, EC 3.1.26.5
   a tRNA precursor with a 5' extension <-> a single-stranded RNA + an uncharged tRNA  (intracellular)
   Genes: MetaCyc_GJ73_374_MONOMER or MetaCyc_GJ73_1034_MONOMER or MetaCyc_GJ73_2734_MONOMER

332. MNXR19663_i, EC 3.1.26.3
   RNase III mRNA processing substrate <-> RNase III processing product mRNA + 2 a single-stranded RNA  (intracellular)
   Genes: MetaCyc_GJ73_374_MONOMER or MetaCyc_GJ73_408_MONOMER or MetaCyc_GJ73_1034_MONOMER

333. MNXR24321_i, EC 3.1.26.12
   RNase E mRNA processing substrate <-> RNase E processing product mRNA + a single-stranded RNA  (intracellular)
   Genes: MetaCyc_GJ73_374_MONOMER or MetaCyc_GJ73_1034_MONOMER

334. MNXR19661_i, EC 3.1.26.12
   RNase E degradation substrate mRNA <-> a single-stranded RNA  (intracellular)
   Genes: MetaCyc_GJ73_374_MONOMER or MetaCyc_GJ73_1034_MONOMER

335. MNXR24322_i, EC 3.1.26.12
   5S rRNA + 2 a single-stranded RNA <-> 9S rRNA  (intracellular)
   Genes: MetaCyc_GJ73_374_MONOMER or MetaCyc_GJ73_1034_MONOMER

336. MNXR24323_i, EC 3.1.26.12
   RNase G degradation substrate mRNA <-> 2 a single-stranded RNA  (intracellular)
   Genes: MetaCyc_GJ73_374_MONOMER or MetaCyc_GJ73_1034_MONOMER

337. MNXR19665_i, EC 3.1.26.5
   a tRNA precursor with a 5' extension and a short 3' extension <-> a single-stranded RNA + a tRNA precursor with a short 3' extension  (intracellular)
   Genes: MetaCyc_GJ73_374_MONOMER or MetaCyc_GJ73_1034_MONOMER or MetaCyc_GJ73_2734_MONOMER

338. MNXR38000_i, EC 2.7.7.56
   ribonucleoside diphosphate + an uncharged tRNA <-> a tRNA precursor with a short 3' extension + phosphate  (intracellular)
   Genes: MetaCyc_GJ73_860_MONOMER or MetaCyc_GJ73_1139_MONOMER

339. MNXR38002_i, EC 3.1.13.5
   a tRNA precursor with a short 3' extension <-> an uncharged tRNA + a nucleoside monophosphate  (intracellular)

340. MNXR38004_i, EC 3.1.13.1
   a nucleoside monophosphate <-> mutated tRNA  (intracellular)
   Genes: MetaCyc_GJ73_2160_MONOMER

341. MNXR36848_i, EC 3.1.13.1
   a nucleoside monophosphate <-> RNase II degradation substrate mRNA  (intracellular)
   Genes: MetaCyc_GJ73_374_MONOMER or MetaCyc_GJ73_1034_MONOMER or MetaCyc_GJ73_2160_MONOMER

342. MNXR61655_i, EC 3.1.26.4
   H2O + a RNA-DNA hybrid <-> DNA + a nucleoside monophosphate  (intracellular)
   Genes: MetaCyc_GJ73_2062_MONOMER or MetaCyc_GJ73_2554_MONOMER

343. MNXR36846_i, EC 3.1.11.2
   DNA <-> DNA + a nucleoside monophosphate  (intracellular)
   Genes: MetaCyc_GJ73_1889_MONOMER

344. MNXR61639_i, EC 3.1.13.3
   H2O + oligonucleotide <-> a nucleoside monophosphate  (intracellular)
   Genes: MetaCyc_GJ73_55_MONOMER

345. MNXR37948_i, EC 3.1.11.-
   DNA <-> a nucleoside monophosphate  (intracellular)
   Genes: MetaCyc_GJ73_1165_MONOMER

346. MNXR36914_i, EC 3.2.2.23
   DNA + 2,6-diamino-5-formamido-4-hydroxypyrimidine <-> a DNA containing ring-opened 7-methylguanine + H2O  (intracellular)
   Genes: MetaCyc_GJ73_1330_MONOMER

347. MNXR36856_i, EC 3.1.21.3
   ATP + DNA <-> ADP + a double stranded DNA with 5'-terminal phosphate + phosphate  (intracellular)
   Genes: MetaCyc_GJ73_580_MONOMER or MetaCyc_GJ73_587_MONOMER or MetaCyc_GJ73_1225_MONOMER

348. Deoxynucleoside triphosphate:DNA deoxynucleotidyltransferase (MNXR59141_i), EC 2.7.7.31, 2.7.7.49, 2.7.7.7
   2'-deoxyribonucleoside triphosphate + DNA <-> diphosphate(3-) + DNA  (intracellular)
   Genes: MetaCyc_GJ73_2_MONOMER or MetaCyc_GJ73_3_MONOMER or MetaCyc_GJ73_115_MONOMER or MetaCyc_GJ73_441_MONOMER or MetaCyc_GJ73_518_MONOMER or MetaCyc_GJ73_788_MONOMER or MetaCyc_GJ73_789_MONOMER or MetaCyc_GJ73_845_MONOMER or MetaCyc_GJ73_1159_MONOMER or MetaCyc_GJ73_1165_MONOMER
   KEGG R00379

349. MNXR24126_i
   diphosphate(3-) + AMP + a tRNA 2-thiouridine34 + a [TusE sulfur carrier protein]-L-cysteine <-> a tRNA uridine34 + a [TusE sulfur carrier protein]-S-sulfanylcysteine + ATP  (intracellular)
   Genes: MetaCyc_GJ73_307_MONOMER

350. MNXR20784_i, EC 6.3.4.5
   H(+) + canavaninosuccinate + diphosphate(3-) + AMP <-> O-ureidohomoserine + ATP + L-aspartate(1-)  (intracellular)
   Genes: MetaCyc_GJ73_2336_MONOMER

351. MNXR23556_i, EC 2.1.3.-
   carbamoyl phosphate(2-) + L-canaline <-> O-ureidohomoserine + phosphate  (intracellular)
   Genes: MetaCyc_GJ73_286_MONOMER

352. MNXR63935_i, EC 2.5.1.75
   Dimethylallyl diphosphate + polynucleotide <-> diphosphate(3-) + a tRNA containing N6-dimethylallyladenosine  (intracellular)
   Genes: MetaCyc_GJ73_879_MONOMER

353. MNXR20176_i, EC 6.3.4.15
   a biotinylated [BCCP monomer] + diphosphate(3-) + AMP <-> a [biotin-carboxyl-carrier protein monomer] + ATP + biotin  (intracellular)
   Genes: MetaCyc_GJ73_2287_MONOMER

354. MNXR62670_i, EC 6.2.1.3
   2 H(+) + 3-oxocholest-4-en-26-oate + CoA + ATP <-> diphosphate(3-) + AMP + 3-oxocholest-4-en-26-oyl-CoA  (intracellular)
   Genes: MetaCyc_GJ73_308_MONOMER or MetaCyc_GJ73_1426_MONOMER

355. MNXR22341_i, EC 6.2.1.3
   diphosphate(3-) + AMP + 3-[(3aS,4S,7aS)-7a-methyl-1,5-dioxo-octahydro-1H-inden-4-yl]propanoyl-CoA <-> CoA + ATP + 9,17-dioxo-1,2,3,4,10,19-hexanorandrostan-5-oate  (intracellular)
   Genes: MetaCyc_GJ73_308_MONOMER or MetaCyc_GJ73_1426_MONOMER

356. RXN66-484
   pristanate + CoA + ATP <-> pristanoyl-CoA + diphosphate(3-) + AMP  (intracellular)
   Genes: MetaCyc_GJ73_308_MONOMER or MetaCyc_GJ73_1426_MONOMER

357. MNXR2010_i, EC 6.2.1.3
   diphosphate(3-) + AMP + oleoyl-CoA(4-) <-> CoA + ATP + oleate  (intracellular)
   Genes: MetaCyc_GJ73_308_MONOMER or MetaCyc_GJ73_1426_MONOMER

358. MNXR22988_i, EC 6.2.1.3
   diphosphate(3-) + AMP + acyl-CoA <-> CoA + ATP + oleate  (intracellular)
   Genes: MetaCyc_GJ73_308_MONOMER or MetaCyc_GJ73_1426_MONOMER

359. MNXR55353_i, EC 6.2.1.3
   diphosphate(3-) + (Z)-15-tetracosenoyl-CoA + AMP <-> CoA + ATP + nervonate  (intracellular)
   Genes: MetaCyc_GJ73_308_MONOMER or MetaCyc_GJ73_1426_MONOMER

360. MNXR64141_i, EC 6.2.1.-
   diphosphate(3-) + AMP + a 3-methyl-branched 2,3,4-saturated fatty acyl-CoA <-> CoA + ATP + a 3-methyl-branched 2,3,4-saturated fatty acid  (intracellular)
   Genes: MetaCyc_GJ73_308_MONOMER or MetaCyc_GJ73_1426_MONOMER

361. MNXR2015_i, EC 6.2.1.3
   diphosphate(3-) + AMP + linoleoyl-CoA(4-) <-> CoA + linoleate + ATP  (intracellular)
   Genes: MetaCyc_GJ73_308_MONOMER or MetaCyc_GJ73_1426_MONOMER

362. RXN66-483
   a 2-methyl branched 2,3,4-saturated fatty acid: + CoA + ATP <-> a 2-methyl branched 2,3,4-saturated fatty acyl-CoA: + diphosphate(3-) + AMP  (intracellular)
   Genes: MetaCyc_GJ73_308_MONOMER or MetaCyc_GJ73_1426_MONOMER

363. MNXR62726_i, EC 6.2.1.3
   diphosphate(3-) + AMP + eicosapentaenoyl-CoA <-> CoA + all-cis-5,8,11,14,17-icosapentaenoate + ATP  (intracellular)
   Genes: MetaCyc_GJ73_308_MONOMER or MetaCyc_GJ73_1426_MONOMER

364. MNXR55347_i, EC 6.2.1.3
   diphosphate(3-) + AMP + α-linolenoyl-CoA <-> CoA + ATP + alpha-linolenate  (intracellular)
   Genes: MetaCyc_GJ73_308_MONOMER or MetaCyc_GJ73_1426_MONOMER

365. MNXR1994_i, EC 6.2.1.3
   caprate + CoA + ATP <-> diphosphate(3-) + AMP + decanoyl-CoA  (intracellular)
   Genes: MetaCyc_GJ73_308_MONOMER or MetaCyc_GJ73_1426_MONOMER

366. MNXR20824_i, EC 3.5.4.n2
   H2O + GTP <-> H(+) + diphosphate(3-) + 7,8-dihydro-D-neopterin 2',3'-cyclic phosphate(1-) + formate  (intracellular)
   Genes: MetaCyc_GJ73_561_MONOMER

367. Formyl-L-methionyl peptide amidohydrolase (MNXR7342_i), EC 3.5.1.88
   H2O + formyl-L-methionyl peptide <-> H(+) + formate + methionyl peptide  (intracellular)
   Genes: MetaCyc_GJ73_2454_MONOMER
   KEGG R05635

368. glycinamide ribonucleotide transformylase (MNXR2552_i), EC 2.1.2.-
   H(+) + N(2)-formyl-N(1)-(5-phospho-D-ribosyl)glycinamide(2-) + ADP + phosphate <-> ATP + formate + N(1)-(5-phospho-D-ribosyl)glycinamide(1-)  (intracellular)
   Genes: MetaCyc_GJ73_952_MONOMER
   KEGG R06974

369. GTP 7,8-8,9-dihydrolase (MNXR2834_i), EC 3.5.4.16
   H2O + GTP <-> H(+) + formate + 7,8-dihydroneopterin 3'-triphosphate(4-)  (intracellular)
   Genes: MetaCyc_GJ73_561_MONOMER
   KEGG R00424

370. MNXR63945_i, EC 3.1.7.2
   H(+) + diphosphate(3-) + GTP <-> H(+) + guanosine 3'-diphosphate 5'-triphosphate + H2O  (intracellular)
   Genes: MetaCyc_GJ73_1559_MONOMER

371. MNXR63860_i, EC 2.7.7.77
   H(+) + MoO2-molybdopterin cofactor + GTP <-> diphosphate(3-) + Mo(VI)-molybdopterin guanine dinucleotide  (intracellular)
   Genes: MetaCyc_GJ73_1147_MONOMER

372. MNXR24306_i, EC 3.1.26.12
   a polycistronic tRNA precursor <-> a polycistronic tRNA precursor + a tRNA precursor with a 5' extension and a long 3' trailer  (intracellular)
   Genes: MetaCyc_GJ73_374_MONOMER or MetaCyc_GJ73_1034_MONOMER

373. ATP:nucleoside-diphosphate phosphotransferase (MNXR8314_i), EC 2.7.4.6
   H(+) + ATP + ribonucleoside diphosphate <-> ribonucleoside triphosphate + ADP  (intracellular)
   Genes: MetaCyc_GJ73_1344_MONOMER
   KEGG R00331

374. MNXR61836_i, EC 2.3.1.37
   H(+) + glycine + succinyl-CoA <-> CoA + CO(2) + 5-aminolevulinate  (intracellular)
   Genes: MetaCyc_GJ73_1786_MONOMER

375. MNXR21811_i, EC 1.8.99.1
   3 H2O + [DsrC] persulfide <-> HSO(3)(-) + a DsrC protein with an intramolecular disulfide bond  (intracellular)
   Genes: MetaCyc_GJ73_1022_MONOMER or MetaCyc_GJ73_1024_MONOMER or MetaCyc_GJ73_1025_MONOMER

376. MNXR37478_i
   a DsrC protein with an intramolecular disulfide bond + hydrogen sulfide <-> [DsrC] persulfide  (intracellular)

377. MNXR23192_i
   H(+) + HSO(3)(-) <-> HSO(3)(-)  (intracellular)

378. MNXR63944_i, EC 2.8.1.-
   H(+) + thioredoxin disulfide + HSO(3)(-) + hydrogen sulfide <-> thioredoxin + trioxidosulfanidosulfate(1-)  (intracellular)
   Genes: MetaCyc_GJ73_593_MONOMER

379. MNXR64198_i
   thioredoxin <-> thioredoxin disulfide + 2 e(-)  (intracellular)

380. 2'-Deoxyribonucleoside diphosphate:oxidized-thioredoxin 2'-oxidoreductase (MNXR7457_i), EC 1.17.4.1
   thioredoxin + ribonucleoside diphosphate <-> thioredoxin disulfide + H2O + 2'-deoxyribonucleoside diphosphate  (intracellular)
   Genes: MetaCyc_GJ73_1325_MONOMER or MetaCyc_GJ73_1326_MONOMER
   KEGG R04294

381. MNXR63596_i, EC 1.8.4.11
   thioredoxin + a protein-L-methionine-(S)-S-oxide <-> thioredoxin disulfide + H2O + L-methionine zwitterion  (intracellular)
   Genes: MetaCyc_GJ73_2220_MONOMER

382. MNXR23095_i
   glutathione + intracellular S0 <-> S-sulfanylglutathionate(1-)  (intracellular)

383. MNXR37333_i
   2 H(+) + 2 S-sulfanylglutathionate(1-) <-> bisorganyltrisulfane + hydrogen sulfide  (intracellular)

384. MNXR61851_i, EC 2.3.1.9
   CoA + acetoacetyl-CoA <-> 2 acetyl-CoA(4-)  (intracellular)

385. MNXR64188_i, EC 6.2.1.4
   H(+) + CoA + succinate(2-) + GTP <-> GDP(2-) + phosphate + succinyl-CoA  (intracellular)
   Genes: MetaCyc_GJ73_909_MONOMER or MetaCyc_GJ73_910_MONOMER

386. MNXR61879_i, EC 2.3.1.109
   H(+) + CoA + N(2)-(3-carboxylatopropionyl)-L-arginine(1-) <-> L-argininium(1+) + succinyl-CoA  (intracellular)

387. Itaconate:CoA ligase (GDP-forming) (MNXR55661_i), EC 6.2.1.4
   H(+) + CoA + itaconate(2-) + GTP <-> itaconyl-CoA(5-) + GDP(2-) + phosphate  (intracellular)
   Genes: MetaCyc_GJ73_909_MONOMER or MetaCyc_GJ73_910_MONOMER
   KEGG R02405

388. MNXR55552_i, EC 2.7.6.5
   H(+) + guanosine 3',5'-bis(diphosphate) + AMP <-> ATP + GDP(2-)  (intracellular)
   Genes: MetaCyc_GJ73_1651_MONOMER

389. MNXR63988_i, EC 1.17.4.-
   H2O + dGDP + an oxidized NrdH glutaredoxin-like protein <-> GDP(2-) + a reduced NrdH glutaredoxin-like protein  (intracellular)

390. MNXR63987_i, EC 1.17.4.-
   H2O + dADP + an oxidized NrdH glutaredoxin-like protein <-> ADP + a reduced NrdH glutaredoxin-like protein  (intracellular)

391. MNXR62119_i, EC 1.17.4.-
   CDP + an oxidized NrdH glutaredoxin-like protein <-> H2O + dCDP + a reduced NrdH glutaredoxin-like protein  (intracellular)

392. MNXR63986_i, EC 1.17.4.-
   UDP + a reduced NrdH glutaredoxin-like protein <-> H2O + dUDP + an oxidized NrdH glutaredoxin-like protein  (intracellular)

393. MNXR63891_i, EC 4.1.2.5
   2-amino-3-hydroxybutanoic acid <-> glycine + acetaldehyde  (intracellular)
   Genes: MetaCyc_GJ73_961_MONOMER

394. MNXR19333_i, EC 1.13.12.16
   nitroethane + dioxygen <-> nitrite + acetaldehyde + MNXM9214_i  (intracellular)
   Genes: MetaCyc_GJ73_785_MONOMER

395. MNXR62049_i, EC 1.9.6.1
   nitrite + ferricytochrome <-> nitrate + ferrocytochrome  (intracellular)

396. MNXR22261_i, EC 1.4.3.19
   H(+) + 2-iminoacetate + hydrogen peroxide <-> glycine + dioxygen  (intracellular)

397. MNXR22215_i
   2 Fe(2+) + 2 dioxygen <-> 2 Fe(3+) + 2 superoxide  (intracellular)

398. MNXR62621_i
   H(+) + Fe(2+) + hydrogen peroxide <-> Fe(3+) + H2O + hydroxyl  (intracellular)

399. MNXR62372_i
   H(+) + 8-oxo-dGTP <-> dGTP(3-) + hydroxyl  (intracellular)

400. MNXR62371_i
   H(+) + 8-oxo-GTP <-> GTP + hydroxyl  (intracellular)

401. MNXR24366_i
   H2O + dGTP(3-) + an oxidized flavodoxin <-> a reduced flavodoxin + GTP  (intracellular)

402. MNXR24365_i
   H2O + dATP + an oxidized flavodoxin <-> ATP + a reduced flavodoxin  (intracellular)

403. MNXR24363_i
   H2O + dCTP(3-) + an oxidized flavodoxin <-> a reduced flavodoxin + CTP(3-)  (intracellular)

404. MNXR24364_i
   H2O + an oxidized flavodoxin + dUTP(3-) <-> UTP (3-) + a reduced flavodoxin  (intracellular)

405. RXN-13837
   7-oxoheptanoyl-[acyl-carrier-protein]: + an oxidized flavodoxin + H2O <-> a pimelyl-[acp] + a reduced flavodoxin + H(+)  (intracellular)